Valine, leucine and isoleucine biosynthesis in Mahella australiensis 50-1 BON
Subsystem of KBase model GCF_000213255.1, a genome-scale metabolic model of Mahella australiensis 50-1 BON. It holds 8 reactions and 6 genes.
The model file names no subsystems; reactions are grouped by the subsystem or pathway that their identifiers have in BiGG, VMH, KEGG or MetaCyc, so a group may be only a fragment of its pathway.

reaction | equation | compartment | EC | gene rule | PMID
rxn00902_c0: acetyl-CoA:3-methyl-2-oxobutanoate C-acetyltransferase (thioester-hydrolysing, carboxymethyl-forming) | H2O + Acetyl-CoA + 3-Methyl-2-oxobutanoate → CoA + H+ + 2-Isopropylmalate | cytosol | 2.3.3.13, 4.1.3.12 | MAHAU_RS13770 | -
rxn02789_c0: 2-Isopropylmalate hydro-lyase | 2-Isopropylmalate ⇌ H2O + 2-Isopropylmaleate | cytosol | 4.2.1.33 | MAHAU_RS13755 or MAHAU_RS13760 or (MAHAU_RS13760 and MAHAU_RS13755) | -
rxn02811_c0: 3-Isopropylmalate hydro-lyase | 3-Isopropylmalate ⇌ H2O + 2-Isopropylmaleate | cytosol | 4.2.1.33 | MAHAU_RS13755 or MAHAU_RS13760 or (MAHAU_RS13760 and MAHAU_RS13755) | -
rxn03436_c0: (S)-2-Aceto-2-hydroxybutanoate:NADP+ oxidoreductase (isomerizing) | 2-Aceto-2-hydroxybutanoate ⇌ (R)-3-Hydroxy-3-methyl-2-oxopentanoate | cytosol | 1.1.1.86, 5.4.99.3 | MAHAU_RS13775 | -
rxn03435_c0: (R)-2,3-Dihydroxy-3-methylpentanoate:NADP+ oxidoreductase (isomerizing) | NADP + 2,3-Dihydroxy-3-methylvalerate ⇌ NADPH + H+ + (R)-3-Hydroxy-3-methyl-2-oxopentanoate | cytosol | 1.1.1.86 | MAHAU_RS13775 | -
rxn03062_c0: 3-Isopropylmalate:NAD+ oxidoreductase | NAD + 3-Isopropylmalate ⇌ NADH + H+ + 2-isopropyl-3-oxosuccinate | cytosol | 1.1.1.85 | MAHAU_RS00705 | -
rxn03437_c0: (R)-2,3-Dihydroxy-3-methylpentanoate hydro-lyase | 2,3-Dihydroxy-3-methylvalerate → H2O + 3MOP | cytosol | 4.2.1.9 | MAHAU_RS01030 | -
rxn03068_c0: (R)-2,3-Dihydroxy-3-methylbutanoate:NADP+ oxidoreductase (isomerizing) | NADP + 2,3-Dihydroxy-isovalerate ⇌ NADPH + H+ + 2-Oxo-3-hydroxyisovalerate | cytosol | 1.1.1.86 | MAHAU_RS13775 | -